One subsystem of AGORA2 Helicobacter pylori XZ274, a genome-scale metabolic model of Helicobacter pylori XZ274, version 2.01: 3 reactions and 2 genes.
Reactions are grouped by the subsystem they have in other AGORA2 strains.

1. 6, 7-Dihydropteridine Reductase, EC 1.5.1.34
   6,7-dihydrobiopterin + H+ + NADH → NAD+ + 5,6,7,8-tetrahydrobiopterin  (cytoplasm)
   Genes: MWE_RS04945

2. GTP Cyclohydrolase I, EC 3.5.4.16
   GTP + H2O → 7,8-dihydroneopterin 3-triphosphate(4-) + Formate + H+  (cytoplasm)
   Genes: 1127122.3.1086_1.peg

3. NADPH:6, 7-Dihydropteridine Oxidoreductase Ec:1.5.1.34
   6,7-dihydrobiopterin + H+ + NADPH → NADP+ + 5,6,7,8-tetrahydrobiopterin  (cytoplasm)
   Genes: MWE_RS04945

Genes: MWE_RS04945, 1127122.3.1086_1.peg

Subsystem: Tetrahydrobiopterin metabolism